One subsystem of Clostridium difficile R20291 (csbl/Jenior_CdifficileGENRE_2021), a genome-scale metabolic model of Clostridioides difficile R20291: 3 reactions and 7 genes.
The model file names no subsystems; reactions are grouped by the subsystem or pathway that their identifiers have in BiGG, VMH, KEGG or MetaCyc, so a group may be only a fragment of its pathway.

- 2 Acetyl-CoA <=> CoA + Acetoacetyl-CoA in the cytosol. Acetyl-CoA:acetyl-CoA C-acetyltransferase (EC 2.3.1.9), encoded by 645463.3.peg.981 or 645463.3.peg.2723.
- NAD + 1-Alcohol <=> NADH + H+ + RCHO in the cytosol. primary_alcohol:NAD+ oxidoreductase (EC 1.1.1.1, 1.1.1.71), encoded by 645463.3.peg.2965 or 645463.3.peg.3007 or 645463.3.peg.3110 or 645463.3.peg.361.
- 4-Hydroxybutyryl-CoA <=> H2O + Crotonyl-CoA in the cytosol. 4-hydroxybutyryl-CoA dehydratase (EC 4.2.1.-, 4.2.1.17, 4.2.1.55), encoded by 645463.3.peg.2378.

Subsystem: Fatty Acid Degradation